Lactobacillus plantarum strain Nizo2484 (Tjmoutinho/Lactobacillus): Valine, leucine and isoleucine degradation
Organism: Lactiplantibacillus plantarum
3 reactions and 1 gene.
The model file names no subsystems; reactions are grouped by the subsystem or pathway that their identifiers have in BiGG, VMH, KEGG or MetaCyc, so a group may be only a fragment of its pathway.

1. L-Isoleucine:2-oxoglutarate aminotransferase (rxn01575_c), EC 2.6.1.42
   2-Oxoglutarate + L-Isoleucine ⇌ L-Glutamate + 3MOP  (cytosol)
   Genes: 1590_._203_._peg_._2695

2. L-Valine:2-oxoglutarate aminotransferase (rxn00903_c), EC 2.6.1.42, 2.6.1.6
   2-Oxoglutarate + L-Valine ⇌ L-Glutamate + 3-Methyl-2-oxobutanoate  (cytosol)
   Genes: 1590_._203_._peg_._2695

3. L-Leucine:2-oxoglutarate aminotransferase (rxn00806_c), EC 2.6.1.42, 2.6.1.6, 2.6.1.67
   2-Oxoglutarate + L-Leucine ⇌ L-Glutamate + 4MOP  (cytosol)
   Genes: 1590_._203_._peg_._2695